C4 photosynthetic carbon assimilation cycle, NAD-ME type in Isoalcanivorax pacificus
Subsystem of Alcanivorax-pacificus (paromita98/RECONSTRUCTION-OF-GENOME-SCALE-METABOLIC-MODEL), a genome-scale metabolic model of Isoalcanivorax pacificus. It holds 14 reactions and 12 genes.

- H+ + H2CO3 <-> H2O + CO2 in the cytosol. carbonate hydro-lyase (carbon-dioxide-forming) (EC 4.2.1.1), encoded by NZ_CP004387_1_247595_248206.
- NAD + L-Malate -> CO2 + Pyruvate + NADH in the cytosol. (S)-malate:NAD+ oxidoreductase (decarboxylating) (EC 1.1.1.38), encoded by NZ_CP004387_1_344456_345619.
- Phosphate + Pyruvate + ATP -> PPi + 2 H+ + AMP + Phosphoenolpyruvate in the cytosol. ATP:pyruvate,phosphate phosphotransferase (EC 2.7.9.1), no gene assigned.
- H2O + CO2 + Phosphoenolpyruvate -> Phosphate + H+ + Oxaloacetate in the cytosol. phosphate:oxaloacetate carboxy-lyase (adding phosphate;phosphoenolpyruvate-forming) (EC 4.1.1.31), encoded by NZ_CP004387_1_1293260_1295914.
- H+ + Oxaloacetate -> CO2 + Pyruvate in the cytosol. oxaloacetate carboxy-lyase (pyruvate-forming) (EC 4.1.1.112, 4.1.1.3, 7.2.4.2), encoded by (NZ_CP004387_1_1573283_1575043 and NZ_CP004387_1_1575057_1576295) or NZ_CP004387_1_344414_345616.
- 2-Oxoglutarate + L-Alanine <-> Pyruvate + L-Glutamate in the cytosol. L-Alanine:2-oxoglutarate aminotransferase (EC 2.6.1.2), encoded by NZ_CP004387_1_1675642_1674452.
- 2-Oxoglutarate + L-Aspartate <-> L-Glutamate + Oxaloacetate in the cytosol. L-Aspartate:2-oxoglutarate aminotransferase (EC 2.6.1.1), encoded by NZ_CP004387_1_2312450_2313616 or NZ_CP004387_1_766804_765707.
- 2-Oxoglutarate + L-Phenylalanine <-> L-Glutamate + Phenylpyruvate in the cytosol. L-Phenylalanine:2-oxoglutarate aminotransferase (EC 2.6.1.1, 2.6.1.57, 2.6.1.27), encoded by NZ_CP004387_1_2312459_2313628 or NZ_CP004387_1_766804_765707.
- 2-Oxoglutarate + L-Tyrosine <-> L-Glutamate + p-hydroxyphenylpyruvate in the cytosol. L-Tyrosine:2-oxoglutarate aminotransferase (EC 2.6.1.1), encoded by NZ_CP004387_1_2312450_2313616 or NZ_CP004387_1_766804_765707 or NZ_CP004387_1_892379_893545.
- 2-Oxoglutarate + L-Cysteine <-> L-Glutamate + Mercaptopyruvate in the cytosol. L-Cysteine:2-oxoglutarate aminotransferase (EC 2.6.1.1), encoded by NZ_CP004387_1_2312450_2313616 or NZ_CP004387_1_766804_765707.
- 2-Oxoglutarate + L-Cysteate <-> L-Glutamate + 3-Sulfopyruvate in the cytosol. L-Cysteate:2-oxoglutarate aminotransferase (EC 2.6.1.1), encoded by NZ_CP004387_1_2312450_2313616 or NZ_CP004387_1_766804_765707.
- 2-Oxoglutarate + 3-Sulfinoalanine <-> L-Glutamate + 3-Sulfinopyruvate in the cytosol. 3-Sulfino-L-alanine:2-oxoglutarate aminotransferase (EC 2.6.1.1), encoded by NZ_CP004387_1_2312450_2313616 or NZ_CP004387_1_766804_765707.
- 2-Oxoglutarate + (2S,4R)-2-amino-4-hydroxypentanedioate <-> L-Glutamate + (2R)-2-hydroxy-4-oxopentanedioate in the cytosol. L-erythro-4-Hydroxyglutamate:2-oxoglutarate aminotransferase (EC 2.6.1.1), encoded by NZ_CP004387_1_2312450_2313616 or NZ_CP004387_1_766804_765707.
- NAD + L-Malate <-> H+ + NADH + Oxaloacetate in the cytosol. (S)-malate:NAD+ oxidoreductase (EC 1.1.1.37), encoded by NZ_CP004387_1_1940457_1939480.